One subsystem of iKS1317_legacy (sulheim/iKS1317), a genome-scale metabolic model of Streptomyces coelicolor A3(2): 3 reactions and 4 genes.
The model file names no subsystems; reactions are grouped by the subsystem or pathway that their identifiers have in BiGG, VMH, KEGG or MetaCyc, so a group may be only a fragment of its pathway.

- L-4-Hydroxyglutamate semialdehyde + NAD+ + H2O → L-erythro-4-Hydroxyglutamate + 2 H+ + NADH in the cytoplasm. L-4-hydroxyglutamate semialdehyde dehydrogenase (EC 1.2.1, 1.2.1.88), encoded by SCO5520.
- H+ + 2 Glyoxylate → CO2 + 2-Hydroxy-3-oxopropanoate in the cytoplasm. glyoxalate carboligase (EC 4.1.1.47), encoded by SCO6201.
- (R)-Glycerate + ATP → 3-Phospho-D-glycerate + H+ + ADP in the cytoplasm. glycerate kinase (EC 2.7.1.31), encoded by SCO2145 or SCO6466.

Genes: SCO5520, SCO6201, SCO2145, SCO6466

Subsystem: Glyoxylate Metabolism